Cardiolipin Biosynthesis CL(i-12:0/14:0/i-19:0/i-19:0) (SMP0676112)

Organism: Rattus norvegicus
Category: Metabolite Pathway / Metabolic
Propagated by homology from SMP0231232

Summary
Cardiolipin (CL) is an important component of the inner mitochondrial membrane where it constitutes about 20% of the total lipid composition. It is essential for the optimal function of numerous enzymes that are involved in mitochondrial energy metabolism (Wikipedia). Cardiolipin biosynthesis occurs mainly in the mitochondria, but there also exists an alternative synthesis route for CDP-diacylglycerol that takes place in the endoplasmic reticulum. This second route may supplement this pathway. All membrane-localized enzymes are coloured dark green in the image. First, dihydroxyacetone phosphate (or glycerone phosphate) from glycolysis is used by the cytosolic enzyme glycerol-3-phosphate dehydrogenase [NAD(+)] to synthesize sn-glycerol 3-phosphate. Second, the mitochondrial outer membrane enzyme glycerol-3-phosphate acyltransferase esterifies an acyl-group to the sn-1 position of sn-glycerol 3-phosphate to form 1-acyl-sn-glycerol 3-phosphate (lysophosphatidic acid or LPA). Third, the enzyme 1-acyl-sn-glycerol-3-phosphate acyltransferase converts LPA into phosphatidic acid (PA or 1,2-diacyl-sn-glycerol 3-phosphate) by esterifying an acyl-group to the sn-2 position of the glycerol backbone. PA is then transferred to the inner mitochondrial membrane to continue cardiolipin synthesis. Fourth, magnesium-dependent phosphatidate cytidylyltransferase catalyzes the conversion of PA into CDP-diacylglycerol. Fifth, CDP-diacylglycerol--glycerol-3-phosphate 3-phosphatidyltransferase synthesizes phosphatidylglycerophosphate (PGP). Sixth, phosphatidylglycerophosphatase and protein-tyrosine phosphatase dephosphorylates PGP to form phosphatidylglycerol (PG). Last, cardiolipin synthase catalyzes the synthesis of cardiolipin by transferring a phosphatidyl group from a second CDP-diacylglycerol to PG. It requires a divalent metal cation cofactor.

References
PMID 15057822, PMID 22673903, PMID 15489334, PMID 15632090